SRR9222458.asm1 (Gibbons-Lab/2021_microbiome_course_data): Central Metabolism
Organism: an organism or community that the file does not name
6 reactions and 4 genes.
The model file names no subsystems; reactions are grouped by the subsystem or pathway that their identifiers have in BiGG, VMH, KEGG or MetaCyc, so a group may be only a fragment of its pathway.

1. 1,3-propanediol dehydrogenase, EC 1.1.1.202
   3-Hydroxypropanal + H+ + NADH <-> 1,3-Propanediol + NAD+  (cytosol)
   Genes: k141_54_81

2. Isobutyryl-CoA mutase, EC 5.4.99.13
   Butanoyl-CoA <-> Isobutyryl-CoA  (cytosol)

3. Inositol 2-dehydrogenase, EC 1.1.1.18
   Myo-Inositol + NAD+ -> 2-Inosose + H+ + NADH  (cytosol)
   Genes: k141_64_27

4. 3-oxoacid CoA-transferase (Succinyl-CoA: acetoacetate), EC 2.8.3.5
   Acetoacetate + Succinyl-CoA <-> Acetoacetyl-CoA + Succinate  (cytosol)
   Genes: k141_163_153

5. Pyruvate,phosphate dikinase., EC 2.7.9.1
   ATP + Phosphate + Pyruvate -> AMP + H+ + Phosphoenolpyruvate + Diphosphate  (cytosol)
   Genes: k141_99_28

6. Vinylacetyl-CoA Delta-isomerase, EC 5.3.3.3
   Vinylacetyl-CoA <-> Crotonoyl-CoA  (cytosol)